One subsystem of KBase model GCF_000023465.1, a genome-scale metabolic model of Zunongwangia profunda SM-A87: 11 reactions and 9 genes.
The model file names no subsystems; reactions are grouped by the subsystem or pathway that their identifiers have in BiGG, VMH, KEGG or MetaCyc, so a group may be only a fragment of its pathway.

reaction | equation | compartment | EC | gene rule | PMID
[Acyl-carrier-protein] 4'-pantetheine-phosphohydrolase | H2O + ACP <-> 2 H+ + Phosphopantetheine + apo-ACP | cytosol | 3.1.4.14 | ZPR_RS08215 | -
ATP:pantetheine-4'-phosphate adenylyltransferase | ATP + Phosphopantetheine <-> PPi + Dephospho-CoA | cytosol | 2.7.7.3 | coaD [ZPR_RS03930] | -
ATP:dephospho-CoA 3'-phosphotransferase | ATP + Dephospho-CoA -> ADP + CoA + H+ | cytosol | 2.7.1.24 | coaE [ZPR_RS15355] | -
ATP:pantothenate 4'-phosphotransferase | ATP + PAN <-> ADP + H+ + 4-phosphopantothenate | cytosol | 2.7.1.33 | ZPR_RS03065 | -
(R)-4'-Phosphopantothenate:L-cysteine ligase | CTP + L-Cysteine + 4-phosphopantothenate -> PPi + CMP + 2 H+ + (R)-4'-Phosphopantothenoyl-L-cysteine | cytosol | 6.3.2.5 | coaBC [ZPR_RS15385] | -
N-[(R)-4'-Phosphopantothenoyl]-L-cysteine carboxy-lyase | H+ + (R)-4'-Phosphopantothenoyl-L-cysteine -> CO2 + Phosphopantetheine | cytosol | 4.1.1.36 | coaBC [ZPR_RS15385] | -
(R)-4'-Phosphopantothenate:L-cysteine ligase | ATP + L-Cysteine + 4-phosphopantothenate -> PPi + AMP + 2 H+ + (R)-4'-Phosphopantothenoyl-L-cysteine | cytosol | 6.3.2.5, 6.3.2.51 | coaBC [ZPR_RS15385] | -
(R)-Pantoate:NADP+ 2-oxidoreductase | NADP + Pantoate <-> NADPH + H+ + 2-Dehydropantoate | cytosol | 1.1.1.169 | ilvC [ZPR_RS13290] or ZPR_RS21000 | -
5,10-Methylenetetrahydrofolate:3-methyl-2-oxobutanoate hydroxymethyltransferase | H2O + 3-Methyl-2-oxobutanoate + 5-10-Methylenetetrahydrofolate <-> Tetrahydrofolate + 2-Dehydropantoate | cytosol | 2.1.2.11 | panB [ZPR_RS08070] | -
2,3-Dihydroxy-3-methylbutanoate:NADP+ oxidoreductase (isomerizing) | NADPH + H+ + ALCTT <-> NADP + 2,3-Dihydroxy-isovalerate | cytosol | 1.1.1.86 | ilvC [ZPR_RS13290] | -
2,3-Dihydroxy-3-methylbutanoate hydro-lyase | 2,3-Dihydroxy-isovalerate -> H2O + 3-Methyl-2-oxobutanoate | cytosol | 4.2.1.9 | ilvD [ZPR_RS13305] | -

Genes: coaBC, ilvD, coaE, coaD, ZPR_RS08215, ZPR_RS03065, ilvC, ZPR_RS21000, panB

Subsystem: Pantothenate and CoA biosynthesis